Pathway: Metabolic pathways - Streptomyces actuosus (part 4 of 9)
KEGG pathway sact01100
Organism: Streptomyces actuosus (Prokaryotes > Bacteria > Actinomycetota > Streptomyces)
The steps and any description are KEGG's general ones. This genome's genes are matched to them by orthology.
Only part of this genome's gene assignments is listed here.

## Heme biosynthesis, plants and bacteria, glutamate => heme (module M00121, partly present)
(7) Uroporphyrinogen III <=> Coproporphyrinogen III. Reaction R03197 (DMT42_29655), as in step 6 of module M00926.
(8) Coproporphyrinogen III <=> Protoporphyrinogen IX. Reaction R03220 or R06895.
(9) Protoporphyrinogen IX <=> Protoporphyrin. Protoporphyrinogen IX + 3 Oxygen <=> Protoporphyrin + 3 Hydrogen peroxide (R03222, EC 1.3.3.4). Catalysed by protoporphyrinogen/coproporphyrinogen III oxidase: hemG, DMT42_36990. Alternatively: Protoporphyrinogen IX + 3 Quinone <=> Protoporphyrin + 3 Hydroquinone (R09489, EC 1.3.5.3). Catalysed by menaquinone-dependent protoporphyrinogen oxidase: DMT42_35925.
(10) Protoporphyrin <=> Heme. Protoporphyrin + Fe2+ <=> Heme + 2 H+ (R00310, EC 4.98.1.1). Catalysed by protoporphyrin/coproporphyrin ferrochelatase: DMT42_29195.

## Reductive pentose phosphate cycle (Calvin cycle) (module M00165, partly present)
(1) CO2 + D-Ribulose 1,5-bisphosphate <=> 3-Phospho-D-glycerate. Reaction R00024.
(2) 3-Phospho-D-glycerate <=> 3-Phospho-D-glyceroyl phosphate. Reaction R01512.
(3) 3-Phospho-D-glyceroyl phosphate <=> D-Glyceraldehyde 3-phosphate. Reaction R01061 (gap, DMT42_35560), as in step 6 of module M00001.
(4) D-Glyceraldehyde 3-phosphate <=> Glycerone phosphate. Reaction R01015 (DMT42_09055), as in step 5 of module M00001.
(5) D-Glyceraldehyde 3-phosphate + Glycerone phosphate <=> D-Fructose 1,6-bisphosphate. Reaction R01068 (DMT42_04100, DMT42_20890), as in step 4 of module M00001.
(6) D-Fructose 1,6-bisphosphate <=> D-Fructose 6-phosphate. D-Fructose 1,6-bisphosphate + H2O <=> D-Fructose 6-phosphate + Orthophosphate (R00762, EC 3.1.3.11). Catalysed by fructose-1,6-bisphosphatase II: glpX (DMT42_25085).
(7) D-Fructose 6-phosphate + D-Glyceraldehyde 3-phosphate <=> D-Erythrose 4-phosphate + D-Xylulose 5-phosphate. Reaction R01067 (DMT42_08960, DMT42_31350, DMT42_31970), as in step 8 of module M00004.
(8) D-Erythrose 4-phosphate + Glycerone phosphate <=> Sedoheptulose 1,7-bisphosphate. Sedoheptulose 1,7-bisphosphate <=> Glycerone phosphate + D-Erythrose 4-phosphate (R01829, EC 4.1.2.13). Catalysed by fructose-bisphosphate aldolase, class II: DMT42_04100, DMT42_20890.
(9) From the product of step 7: D-Erythrose 4-phosphate + D-Fructose 6-phosphate <=> Sedoheptulose 7-phosphate + D-Glyceraldehyde 3-phosphate. Reaction R08575 (tal), as in step 7 of module M00004.
(10) From the product of step 8: Sedoheptulose 1,7-bisphosphate <=> Sedoheptulose 7-phosphate. Reaction R01845.
(11) Sedoheptulose 7-phosphate + D-Glyceraldehyde 3-phosphate <=> D-Ribose 5-phosphate + D-Xylulose 5-phosphate. Reaction R01641 (DMT42_08960, DMT42_31350, DMT42_31970), as in step 6 of module M00004.
(12) D-Ribose 5-phosphate <=> D-Ribulose 5-phosphate. Reaction R01056 (DMT42_03310, DMT42_13605), as in step 5 of module M00004.
(13) From the product of step 11: D-Xylulose 5-phosphate <=> D-Ribulose 5-phosphate. Reaction R01529 (rpe), as in step 4 of module M00004.
(14) D-Ribulose 5-phosphate <=> D-Ribulose 1,5-bisphosphate. Reaction R01523.

## Cobalamin biosynthesis, aerobic, uroporphyrinogen III => precorrin 2 => cobyrinate a,c-diamide (module M00925, partly present)
(1) Uroporphyrinogen III <=> Precorrin 2. Reaction R03194 (cobA, DMT42_22180), as in step 6 of module M00846.
(2) Precorrin 2 <=> Precorrin 3A. S-Adenosyl-L-methionine + Precorrin 2 <=> S-Adenosyl-L-homocysteine + Precorrin 3A + H+ (R03948, EC 2.1.1.130). Catalysed by precorrin-2/cobalt-factor-2 C20-methyltransferase: cobI.
(3) Precorrin 3A <=> Precorrin 3B. Reaction R05217.
(4) Precorrin 3B <=> Precorrin 4. S-Adenosyl-L-methionine + Precorrin 3B <=> S-Adenosyl-L-homocysteine + Precorrin 4 (R05180, EC 2.1.1.131). Catalysed by cobalt-precorrin 5A hydrolase / cobalt-factor III methyltransferase / precorrin-3B C17-methyltransferase: cobJ.
(5) Precorrin 4 <=> Precorrin 5. S-Adenosyl-L-methionine + Precorrin 4 <=> S-Adenosyl-L-homocysteine + Precorrin 5 (R05181, EC 2.1.1.133). Catalysed by precorrin-4/cobalt-precorrin-4 C11-methyltransferase: cobM.
(6) Precorrin 5 <=> Precorrin 6X. Precorrin 6X + Acetate + S-Adenosyl-L-homocysteine <=> Precorrin 5 + S-Adenosyl-L-methionine + H2O (R05219, EC 2.1.1.152). Catalysed by precorrin-6A synthase: cobF (DMT42_32760).
(7) Precorrin 6X <=> Precorrin 6Y. Precorrin 6Y + NADP+ <=> Precorrin 6X + NADPH + H+ (R05150, EC 1.3.1.54). Catalysed by precorrin-6A/cobalt-precorrin-6A reductase: DMT42_32755.
(8) Precorrin 6Y <=> Precorrin 8X. 2 S-Adenosyl-L-methionine + Precorrin 6Y <=> 2 S-Adenosyl-L-homocysteine + Precorrin 8X + CO2 (R05149, EC 2.1.1.132). Catalysed by precorrin-6B C5,15-methyltransferase / cobalt-precorrin-6B C5,C15-methyltransferase: cbiE, DMT42_08495.
(9) Precorrin 8X <=> Hydrogenobyrinate (R05177, EC 5.4.99.61). Catalysed by precorrin-8X/cobalt-precorrin-8 methylmutase: DMT42_08505.
(10) Hydrogenobyrinate <=> Hydrogenobyrinate a,c diamide. Hydrogenobyrinate + 2 L-Glutamine + 2 ATP + 2 H2O <=> Hydrogenobyrinate a,c diamide + 2 Orthophosphate + 2 L-Glutamate + 2 ADP (R05224, EC 6.3.5.9). Catalysed by cobyrinic acid a,c-diamide synthase: DMT42_08475.
(11) Hydrogenobyrinate a,c diamide <=> Cob(II)yrinate a,c diamide. Hydrogenobyrinate a,c diamide + Cobalt ion + ATP + H2O <=> Cob(II)yrinate a,c diamide + Orthophosphate + ADP + H+ (R05227, EC 6.6.1.2). Catalysed by cobaltochelatase CobN: DMT42_08460.

## Lysine degradation, bacteria, L-lysine => glutarate => succinate/acetyl-CoA (module M00957, partly present)
(1) L-Lysine <=> 5-Aminopentanamide. L-Lysine + Oxygen <=> 5-Aminopentanamide + CO2 + H2O (R00449, EC 1.13.12.2). Catalysed by lysine 2-monooxygenase: DMT42_06215.
(2) 5-Aminopentanamide <=> 5-Aminopentanoate. 5-Aminopentanamide + H2O <=> 5-Aminopentanoate + Ammonia (R02273, EC 3.5.1.30). Catalysed by 5-aminopentanamidase: DMT42_06220.
(3) 5-Aminopentanoate <=> 5-Oxopentanoate. 5-Aminopentanoate + 2-Oxoglutarate <=> 5-Oxopentanoate + L-Glutamate (R02274, EC 2.6.1.48). Catalysed by 4-aminobutyrate aminotransferase / (S)-3-amino-2-methylpropionate transaminase / 5-aminovalerate transaminase: gabT.
(4) 5-Oxopentanoate <=> Glutarate. 5-Oxopentanoate + NAD+ + H2O <=> Glutarate + NADH + H+ (R02401, EC 1.2.1.20). Catalysed by succinate-semialdehyde dehydrogenase / glutarate-semialdehyde dehydrogenase: DMT42_05060, gabD2.
(5) Glutarate + 2-Oxoglutarate <=> (S)-2-Hydroxyglutarate + Succinate. Reaction R12216.
(6) (S)-2-Hydroxyglutarate <=> 2-Oxoglutarate. (S)-2-Hydroxyglutarate + Quinone <=> 2-Oxoglutarate + Hydroquinone (R12217, EC 1.1.5.13). Catalysed by (S)-2-hydroxyglutarate dehydrogenase: DMT42_18540.
(7) From the product of step 4: Glutarate <=> Glutaryl-CoA. Reaction R13035.
(8) Glutaryl-CoA <=> Crotonoyl-CoA. Glutaryl-CoA + Electron-transferring flavoprotein <=> Crotonoyl-CoA + Reduced electron-transferring flavoprotein + CO2 (R02488, EC 1.3.8.6). Catalysed by glutaryl-CoA dehydrogenase: DMT42_07875.
(9) Crotonoyl-CoA <=> (S)-3-Hydroxybutanoyl-CoA. Reaction R03026 (DMT42_27145, DMT42_32335), as in step 26 of module M00087.
(10) (S)-3-Hydroxybutanoyl-CoA <=> Acetoacetyl-CoA. Reaction R01975 (DMT42_32335), as in step 27 of module M00087.
(11) Acetoacetyl-CoA <=> Acetyl-CoA. Reaction R00238 (DMT42_16170, DMT42_26780, DMT42_32330, DMT42_05555, DMT42_29630), as in step 28 of module M00087.

## Leucine degradation, leucine => acetoacetate + acetyl-CoA (module M00036, partly present)
(1) L-Leucine <=> 4-Methyl-2-oxopentanoate. L-Leucine + 2-Oxoglutarate <=> 4-Methyl-2-oxopentanoate + L-Glutamate (R01090, EC 2.6.1.42). Catalysed by branched-chain amino acid aminotransferase: DMT42_06675, DMT42_27555.
(2) 4-Methyl-2-oxopentanoate + Enzyme N6-(lipoyl)lysine => [Dihydrolipoyllysine-residue (2-methylpropanoyl)transferase] S-(3-methylbutanoyl)dihydrolipoyllysine. 4-Methyl-2-oxopentanoate + Thiamin diphosphate <=> 3-Methyl-1-hydroxybutyl-ThPP + CO2 (R07601, EC 1.2.4.4). Catalysed by 2-oxoisovalerate dehydrogenase E1 component subunit alpha: pdhA (DMT42_19980), pdhA (DMT42_20055); 2-oxoisovalerate dehydrogenase E1 component subunit beta: DMT42_19985, DMT42_20060. Then: 3-Methyl-1-hydroxybutyl-ThPP + Enzyme N6-(lipoyl)lysine <=> [Dihydrolipoyllysine-residue (2-methylpropanoyl)transferase] S-(3-methylbutanoyl)dihydrolipoyllysine + Thiamin diphosphate (R07602, EC 1.2.4.4). Catalysed by 2-oxoisovalerate dehydrogenase E1 component subunit alpha: pdhA; 2-oxoisovalerate dehydrogenase E1 component subunit beta: DMT42_19985, DMT42_20060.
(3) [Dihydrolipoyllysine-residue (2-methylpropanoyl)transferase] S-(3-methylbutanoyl)dihydrolipoyllysine <=> 3-Methylbutanoyl-CoA + Enzyme N6-(dihydrolipoyl)lysine. 3-Methylbutanoyl-CoA + Enzyme N6-(dihydrolipoyl)lysine <=> CoA + [Dihydrolipoyllysine-residue (2-methylpropanoyl)transferase] S-(3-methylbutanoyl)dihydrolipoyllysine (R04097, EC 2.3.1.168). Catalysed by 2-oxoisovalerate dehydrogenase E2 component (dihydrolipoyl transacylase): DMT42_19990, DMT42_20065.
(4) Enzyme N6-(dihydrolipoyl)lysine <=> Enzyme N6-(lipoyl)lysine. Reaction R07618 (lpdA), as in step 3 of module M00011.
(5) From the product of step 3: 3-Methylbutanoyl-CoA <=> 3-Methylcrotonyl-CoA. 3-Methylbutanoyl-CoA + FAD <=> 3-Methylcrotonyl-CoA + FADH2 (R04095, EC 1.3.8.7). Catalysed by acyl-CoA dehydrogenase: DMT42_07505, DMT42_29490.
(6) 3-Methylcrotonyl-CoA <=> 3-Methylglutaconyl-CoA. ATP + 3-Methylcrotonyl-CoA + HCO3- <=> ADP + Orthophosphate + 3-Methylglutaconyl-CoA (R04138, EC 6.4.1.4). Catalysed by 3-methylcrotonyl-CoA carboxylase alpha subunit: DMT42_14630; 3-methylcrotonyl-CoA carboxylase beta subunit: DMT42_14625.
(7) 3-Methylglutaconyl-CoA <=> (S)-3-Hydroxy-3-methylglutaryl-CoA. Reaction R02085.
(8) (S)-3-Hydroxy-3-methylglutaryl-CoA <=> Acetoacetate. (S)-3-Hydroxy-3-methylglutaryl-CoA <=> Acetyl-CoA + Acetoacetate (R01360, EC 4.1.3.4). Catalysed by hydroxymethylglutaryl-CoA lyase: DMT42_14635.

## Gluconeogenesis, oxaloacetate => fructose-6P (module M00003, partly present)
(1) Oxaloacetate <=> Phosphoenolpyruvate. GTP + Oxaloacetate <=> GDP + Phosphoenolpyruvate + CO2 (R00431, EC 4.1.1.32). Catalysed by phosphoenolpyruvate carboxykinase (GTP): DMT42_24725. Alternatively: ITP + Oxaloacetate <=> IDP + Phosphoenolpyruvate + CO2 (R00726, EC 4.1.1.32). Catalysed by phosphoenolpyruvate carboxykinase (GTP): DMT42_24725.
(2) Phosphoenolpyruvate <=> 2-Phospho-D-glycerate. Reaction R00658 (DMT42_16265), as in step 9 of module M00001.
(3) 2-Phospho-D-glycerate <=> 3-Phospho-D-glycerate. Reaction R01518 (DMT42_17980), as in step 8 of module M00001.
(4) 3-Phospho-D-glycerate <=> 3-Phospho-D-glyceroyl phosphate. Reaction R01512.
(5) 3-Phospho-D-glyceroyl phosphate <=> D-Glyceraldehyde 3-phosphate. Reaction R01061 (gap, DMT42_35560), as in step 6 of module M00001.
(6) D-Glyceraldehyde 3-phosphate <=> Glycerone phosphate. Reaction R01015 (DMT42_09055), as in step 5 of module M00001.
(7) Glycerone phosphate + D-Glyceraldehyde 3-phosphate <=> D-Fructose 1,6-bisphosphate. Reaction R01068 (DMT42_04100, DMT42_20890), as in step 4 of module M00001.
(8) D-Fructose 1,6-bisphosphate <=> D-Fructose 6-phosphate. Reaction R00762 (glpX), as in step 6 of module M00165.

## Pimeloyl-ACP biosynthesis, BioC-BioH pathway, malonyl-ACP => pimeloyl-ACP (module M00572, partly present)
(1) Malonyl-[acyl-carrier protein] <=> Malonyl-[acp] methyl ester. Reaction R09543.
(2) Malonyl-[acp] methyl ester <=> 3-Ketoglutaryl-[acp] methyl ester. Malonyl-[acp] methyl ester + Malonyl-[acyl-carrier protein] <=> 3-Ketoglutaryl-[acp] methyl ester + CO2 + Acyl-carrier protein (R10115, EC 2.3.1.179). Catalysed by 3-oxoacyl-[acyl-carrier-protein] synthase II: fabF, DMT42_19770, DMT42_26510, DMT42_35890.
(3) 3-Ketoglutaryl-[acp] methyl ester <=> 3-Hydroxyglutaryl-[acp] methyl ester. 3-Ketoglutaryl-[acp] methyl ester + NADPH + H+ <=> 3-Hydroxyglutaryl-[acp] methyl ester + NADP+ (R10116, EC 1.1.1.100). Catalysed by 3-oxoacyl-[acyl-carrier protein] reductase: DMT42_05655, fabG, DMT42_08355, DMT42_17910, DMT42_19790, DMT42_20980, DMT42_22615, DMT42_30765, DMT42_36690.
(4) 3-Hydroxyglutaryl-[acp] methyl ester <=> Enoylglutaryl-[acp] methyl ester. 3-Hydroxyglutaryl-[acp] methyl ester <=> Enoylglutaryl-[acp] methyl ester + H2O (R10117, EC 4.2.1.59). Catalysed by 3-hydroxyacyl-[acyl-carrier-protein] dehydratase: DMT42_19795, DMT42_19800.
(5) Enoylglutaryl-[acp] methyl ester <=> Glutaryl-[acp] methyl ester. Enoylglutaryl-[acp] methyl ester + NADPH + H+ <=> Glutaryl-[acp] methyl ester + NADP+ (R10118, EC 1.3.1.10). Catalysed by enoyl-[acyl-carrier protein] reductase I: DMT42_20975.
(6) Glutaryl-[acp] methyl ester <=> 3-Ketopimeloyl-[acp] methyl ester. Glutaryl-[acp] methyl ester + Malonyl-[acyl-carrier protein] <=> 3-Ketopimeloyl-[acp] methyl ester + CO2 + Acyl-carrier protein (R10119, EC 2.3.1.179). Catalysed by 3-oxoacyl-[acyl-carrier-protein] synthase II: fabF, DMT42_19770, DMT42_26510, DMT42_35890.
(7) 3-Ketopimeloyl-[acp] methyl ester <=> 3-Hydroxypimeloyl-[acp] methyl ester. 3-Ketopimeloyl-[acp] methyl ester + NADPH + H+ <=> 3-Hydroxypimeloyl-[acp] methyl ester + NADP+ (R10120, EC 1.1.1.100). Catalysed by 3-oxoacyl-[acyl-carrier protein] reductase: DMT42_05655, fabG, DMT42_08355, DMT42_17910, DMT42_19790, DMT42_20980, DMT42_22615, DMT42_30765, DMT42_36690.
(8) 3-Hydroxypimeloyl-[acp] methyl ester <=> Enoylpimeloyl-[acp] methyl ester. 3-Hydroxypimeloyl-[acp] methyl ester <=> Enoylpimeloyl-[acp] methyl ester + H2O (R10121, EC 4.2.1.59). Catalysed by 3-hydroxyacyl-[acyl-carrier-protein] dehydratase: DMT42_19795, DMT42_19800.
(9) Enoylpimeloyl-[acp] methyl ester <=> Pimeloyl-[acyl-carrier protein] methyl ester. Enoylpimeloyl-[acp] methyl ester + NADPH + H+ <=> Pimeloyl-[acyl-carrier protein] methyl ester + NADP+ (R10122, EC 1.3.1.10). Catalysed by enoyl-[acyl-carrier protein] reductase I: DMT42_20975.
(10) Pimeloyl-[acyl-carrier protein] methyl ester <=> Pimeloyl-[acyl-carrier protein]. Reaction R09725.

## Riboflavin biosynthesis, plants and bacteria, GTP => riboflavin/FMN/FAD (module M00125, partly present)
(1) GTP <=> 2,5-Diamino-6-(5-phospho-D-ribosylamino)pyrimidin-4(3H)-one. GTP + 4 H2O <=> Formate + 2,5-Diamino-6-(5-phospho-D-ribosylamino)pyrimidin-4(3H)-one + 2 Orthophosphate (R00425, EC 3.5.4.25). Catalysed by GTP cyclohydrolase II: DMT42_18575; 3,4-dihydroxy 2-butanone 4-phosphate synthase / GTP cyclohydrolase II: DMT42_06145, ribA (DMT42_31895).
(2) 2,5-Diamino-6-(5-phospho-D-ribosylamino)pyrimidin-4(3H)-one <=> 5-Amino-6-(5'-phosphoribosylamino)uracil. Reaction R03459.
(3) 5-Amino-6-(5'-phosphoribosylamino)uracil <=> 5-Amino-6-(5'-phospho-D-ribitylamino)uracil. Reaction R03458.
(4) 5-Amino-6-(5'-phospho-D-ribitylamino)uracil <=> 5-Amino-6-(1-D-ribitylamino)uracil. 5-Amino-6-(5'-phospho-D-ribitylamino)uracil + H2O <=> 5-Amino-6-(1-D-ribitylamino)uracil + Orthophosphate (R07280, EC 3.1.3.104). Catalysed by FMN hydrolase / 5-amino-6-(5-phospho-D-ribitylamino)uracil phosphatase: DMT42_14160.
(5) New starting compound: D-Ribulose 5-phosphate <=> L-3,4-Dihydroxybutan-2-one 4-phosphate. D-Ribulose 5-phosphate <=> L-3,4-Dihydroxybutan-2-one 4-phosphate + Formate (R07281, EC 4.1.99.12). Catalysed by 3,4-dihydroxy 2-butanone 4-phosphate synthase / GTP cyclohydrolase II: DMT42_06145, ribA.
(6) 5-Amino-6-(1-D-ribitylamino)uracil + L-3,4-Dihydroxybutan-2-one 4-phosphate <=> 6,7-Dimethyl-8-(D-ribityl)lumazine. 5-Amino-6-(1-D-ribitylamino)uracil + L-3,4-Dihydroxybutan-2-one 4-phosphate <=> 6,7-Dimethyl-8-(D-ribityl)lumazine + 2 H2O + Orthophosphate (R04457, EC 2.5.1.78). Catalysed by 6,7-dimethyl-8-ribityllumazine synthase: DMT42_06140.
(7) 6,7-Dimethyl-8-(D-ribityl)lumazine <=> Riboflavin. 2 6,7-Dimethyl-8-(D-ribityl)lumazine <=> Riboflavin + 5-Amino-6-(1-D-ribitylamino)uracil (R00066, EC 2.5.1.9). Catalysed by riboflavin synthase: DMT42_06155.
(8) Riboflavin <=> FMN. ATP + Riboflavin <=> ADP + FMN (R00549, EC 2.7.1.26). Catalysed by riboflavin kinase / FMN adenylyltransferase: DMT42_28450.
(9) FMN <=> FAD. ATP + FMN <=> Diphosphate + FAD (R00161, EC 2.7.7.2). Catalysed by riboflavin kinase / FMN adenylyltransferase: DMT42_28450.

## Phenylacetate degradation, phenylaxetate => acetyl-CoA/succinyl-CoA (module M00878, partly present)
(1) Phenylacetic acid <=> Phenylacetyl-CoA. ATP + Phenylacetic acid + CoA <=> AMP + Diphosphate + Phenylacetyl-CoA (R02539, EC 6.2.1.30). Catalysed by phenylacetate-CoA ligase: paaF (DMT42_03115).
(2) Phenylacetyl-CoA <=> 2-(1,2-Epoxy-1,2-dihydrophenyl)acetyl-CoA. Phenylacetyl-CoA + Oxygen + NADPH + H+ <=> 2-(1,2-Epoxy-1,2-dihydrophenyl)acetyl-CoA + H2O + NADP+ (R09838, EC 1.14.13.149). Catalysed by ring-1,2-phenylacetyl-CoA epoxidase subunit PaaA: DMT42_04240; ring-1,2-phenylacetyl-CoA epoxidase subunit PaaC: paaI (DMT42_00445), paaI (DMT42_04230); ring-1,2-phenylacetyl-CoA epoxidase subunit PaaD: paaJ (DMT42_00440), paaJ (DMT42_04225); ring-1,2-phenylacetyl-CoA epoxidase subunit PaaE: paaK (DMT42_04220).
(3) 2-(1,2-Epoxy-1,2-dihydrophenyl)acetyl-CoA <=> 2-Oxepin-2(3H)-ylideneacetyl-CoA (R09837, EC 5.3.3.18). Catalysed by 2-(1,2-epoxy-1,2-dihydrophenyl)acetyl-CoA isomerase: DMT42_25545.
(4) 2-Oxepin-2(3H)-ylideneacetyl-CoA <=> 3-Oxo-5,6-dehydrosuberyl-CoA semialdehyde. Reaction R09836.
(5) 3-Oxo-5,6-dehydrosuberyl-CoA semialdehyde <=> 3-Oxo-5,6-dehydrosuberyl-CoA. Reaction R09820.
(6) 3-Oxo-5,6-dehydrosuberyl-CoA <=> 5-Carboxy-2-pentenoyl-CoA. 3-Oxo-5,6-dehydrosuberyl-CoA + CoA <=> 5-Carboxy-2-pentenoyl-CoA + Acetyl-CoA (R09839, EC 2.3.1.223). Catalysed by 2-(1,2-epoxy-1,2-dihydrophenyl)acetyl-CoA isomerase: DMT42_25545.
(7) 5-Carboxy-2-pentenoyl-CoA <=> (3S)-3-Hydroxyadipyl-CoA. 5-Carboxy-2-pentenoyl-CoA + H2O <=> (3S)-3-Hydroxyadipyl-CoA (R06942, EC 4.2.1.17). Catalysed by enoyl-CoA hydratase: DMT42_27145; 3-hydroxyacyl-CoA dehydrogenase / enoyl-CoA hydratase / 3-hydroxybutyryl-CoA epimerase: DMT42_32335.
(8) (3S)-3-Hydroxyadipyl-CoA <=> 3-Oxoadipyl-CoA. (3S)-3-Hydroxyadipyl-CoA + NAD+ <=> 3-Oxoadipyl-CoA + NADH + H+ (R06941, EC 1.1.1.157, 1.1.1.35). Catalysed by 3-hydroxybutyryl-CoA dehydrogenase: DMT42_06975, DMT42_19960, DMT42_26710, DMT42_31240; 3-hydroxyacyl-CoA dehydrogenase / enoyl-CoA hydratase / 3-hydroxybutyryl-CoA epimerase: DMT42_32335.
(9) 3-Oxoadipyl-CoA <=> Succinyl-CoA. Succinyl-CoA + Acetyl-CoA <=> CoA + 3-Oxoadipyl-CoA (R00829, EC 2.3.1.16). Catalysed by acetyl-CoA acyltransferase: DMT42_05555, DMT42_29630.

## Shikimate pathway, phosphoenolpyruvate + erythrose-4P => chorismate (module M00022, partly present)
(1) Phosphoenolpyruvate + D-Erythrose 4-phosphate <=> 2-Dehydro-3-deoxy-D-arabino-heptonate 7-phosphate. Phosphoenolpyruvate + D-Erythrose 4-phosphate + H2O <=> 2-Dehydro-3-deoxy-D-arabino-heptonate 7-phosphate + Orthophosphate (R01826, EC 2.5.1.54). Catalysed by 3-deoxy-7-phosphoheptulonate synthase: DMT42_10585.
(2) 2-Dehydro-3-deoxy-D-arabino-heptonate 7-phosphate <=> 3-Dehydroquinate. 2-Dehydro-3-deoxy-D-arabino-heptonate 7-phosphate <=> 3-Dehydroquinate + Orthophosphate (R03083, EC 4.2.3.4). Catalysed by 3-dehydroquinate synthase: DMT42_06385.
(3) 3-Dehydroquinate <=> 3-Dehydroshikimate. 3-Dehydroquinate <=> 3-Dehydroshikimate + H2O (R03084, EC 4.2.1.10). Catalysed by 3-dehydroquinate dehydratase II: aroQ (DMT42_09155).
(4) 3-Dehydroshikimate <=> Shikimate. Reaction R02413.
(5) Shikimate <=> Shikimate 3-phosphate. ATP + Shikimate <=> ADP + Shikimate 3-phosphate (R02412, EC 2.7.1.71). Catalysed by shikimate kinase: DMT42_06390.
(6) Shikimate 3-phosphate <=> 5-O-(1-Carboxyvinyl)-3-phosphoshikimate. Phosphoenolpyruvate + Shikimate 3-phosphate <=> Orthophosphate + 5-O-(1-Carboxyvinyl)-3-phosphoshikimate (R03460, EC 2.5.1.19). Catalysed by 3-phosphoshikimate 1-carboxyvinyltransferase: aroA (DMT42_25970).
(7) 5-O-(1-Carboxyvinyl)-3-phosphoshikimate <=> Chorismate. 5-O-(1-Carboxyvinyl)-3-phosphoshikimate <=> Chorismate + Orthophosphate (R01714, EC 4.2.3.5). Catalysed by chorismate synthase: aroC (DMT42_06395).

## Tryptophan biosynthesis, chorismate => tryptophan (module M00023, partly present)
(1) Chorismate <=> Anthranilate. Chorismate + Ammonia <=> Anthranilate + Pyruvate + H2O (R00985, EC 4.1.3.27). Catalysed by anthranilate synthase component I: DMT42_10205. Alternatively: Chorismate + L-Glutamine <=> Anthranilate + Pyruvate + L-Glutamate (R00986, EC 4.1.3.27). Catalysed by anthranilate synthase component I: DMT42_10205.
(2) Anthranilate <=> N-(5-Phospho-D-ribosyl)anthranilate. N-(5-Phospho-D-ribosyl)anthranilate + Diphosphate <=> Anthranilate + 5-Phospho-alpha-D-ribose 1-diphosphate (R01073, EC 2.4.2.18). Catalysed by anthranilate phosphoribosyltransferase: trpD (DMT42_10770).
(3) N-(5-Phospho-D-ribosyl)anthranilate <=> 1-(2-Carboxyphenylamino)-1-deoxy-D-ribulose 5-phosphate (R03509, EC 5.3.1.24). Catalysed by phosphoribosyl isomerase A: DMT42_10230.
(4) 1-(2-Carboxyphenylamino)-1-deoxy-D-ribulose 5-phosphate <=> Indoleglycerol phosphate. 1-(2-Carboxyphenylamino)-1-deoxy-D-ribulose 5-phosphate <=> Indoleglycerol phosphate + CO2 + H2O (R03508, EC 4.1.1.48). Catalysed by indole-3-glycerol phosphate synthase: DMT42_10185.
(5) Indoleglycerol phosphate <=> L-Tryptophan. L-Serine + Indoleglycerol phosphate <=> L-Tryptophan + D-Glyceraldehyde 3-phosphate + H2O (R02722, EC 4.2.1.20). Catalysed by tryptophan synthase alpha chain: DMT42_10170; tryptophan synthase beta chain: trpB (DMT42_10175).

## Thiamine biosynthesis, prokaryotes, AIR (+ DXP/tyrosine) => TMP/TPP (module M00127, partly present)
(1) Sulfur-carrier protein <=> Adenylyl-[sulfur-carrier protein]. Reaction R07459.
(2) Adenylyl-[sulfur-carrier protein] <=> Thiocarboxy-[sulfur-carrier protein]. Reaction R07461.
(3) New starting compound: L-Tyrosine <=> Iminoglycine. L-Tyrosine + S-Adenosyl-L-methionine + Reduced acceptor <=> Iminoglycine + 4-Cresol + 5'-Deoxyadenosine + L-Methionine + Acceptor (R10246, EC 4.1.99.19). Catalysed by 2-iminoacetate synthase: nocL (DMT42_23170).
(4) 1-Deoxy-D-xylulose 5-phosphate + Iminoglycine + Thiocarboxy-[sulfur-carrier protein] <=> 2-[(2R,5Z)-2-Carboxy-4-methylthiazol-5(2H)-ylidene]ethyl phosphate. 1-Deoxy-D-xylulose 5-phosphate + Iminoglycine + Thiocarboxy-[sulfur-carrier protein] <=> 2-[(2R,5Z)-2-Carboxy-4-methylthiazol-5(2H)-ylidene]ethyl phosphate + Sulfur-carrier protein + 2 H2O (R10247, EC 2.8.1.10). Catalysed by thiazole synthase: DMT42_10550.
(5) 2-[(2R,5Z)-2-Carboxy-4-methylthiazol-5(2H)-ylidene]ethyl phosphate <=> 2-(2-Carboxy-4-methylthiazol-5-yl)ethyl phosphate. Reaction R09977.
(6) New starting compound: Aminoimidazole ribotide <=> 4-Amino-2-methyl-5-(phosphooxymethyl)pyrimidine. Aminoimidazole ribotide + S-Adenosyl-L-methionine <=> 4-Amino-2-methyl-5-(phosphooxymethyl)pyrimidine + 5'-Deoxyadenosine + L-Methionine + Formate + CO (R03472, EC 4.1.99.17). Catalysed by phosphomethylpyrimidine synthase: DMT42_19385.
(7) 4-Amino-2-methyl-5-(phosphooxymethyl)pyrimidine <=> 4-Amino-5-hydroxymethyl-2-methylpyrimidine diphosphate. ATP + 4-Amino-2-methyl-5-(phosphooxymethyl)pyrimidine <=> ADP + 4-Amino-5-hydroxymethyl-2-methylpyrimidine diphosphate (R04509, EC 2.7.4.7). Catalysed by hydroxymethylpyrimidine/phosphomethylpyrimidine kinase: thiD (DMT42_27800).
(8) 4-Amino-5-hydroxymethyl-2-methylpyrimidine diphosphate + 2-(2-Carboxy-4-methylthiazol-5-yl)ethyl phosphate <=> Thiamin monophosphate. 4-Amino-5-hydroxymethyl-2-methylpyrimidine diphosphate + 2-(2-Carboxy-4-methylthiazol-5-yl)ethyl phosphate <=> Thiamin monophosphate + Diphosphate + CO2 (R10712, EC 2.5.1.3). Catalysed by thiamine-phosphate pyrophosphorylase: DMT42_10520.
(9) Thiamin monophosphate <=> Thiamin diphosphate. ATP + Thiamin monophosphate <=> ADP + Thiamin diphosphate (R00617, EC 2.7.4.16). Catalysed by thiamine-monophosphate kinase: DMT42_27795.

## De novo pyrimidine biosynthesis, glutamine (+ PRPP) => UMP (module M00051, partly present)
(1) L-Glutamine <=> Carbamoyl phosphate. Reaction R00575 (carB, DMT42_06335), as in step 2 of module M00978.
(2) Carbamoyl phosphate <=> N-Carbamoyl-L-aspartate. Carbamoyl phosphate + L-Aspartate <=> Orthophosphate + N-Carbamoyl-L-aspartate (R01397, EC 2.1.3.2). Catalysed by aspartate carbamoyltransferase catalytic subunit: DMT42_06350.
(3) N-Carbamoyl-L-aspartate <=> (S)-Dihydroorotate. (S)-Dihydroorotate + H2O <=> N-Carbamoyl-L-aspartate (R01993, EC 3.5.2.3). Catalysed by dihydroorotase: DMT42_06345.
(4) (S)-Dihydroorotate <=> Orotate. (S)-Dihydroorotate + Quinone <=> Orotate + Hydroquinone (R01868, EC 1.3.5.2). Catalysed by dihydroorotate dehydrogenase: DMT42_06325.
(5) Orotate + 5-Phospho-alpha-D-ribose 1-diphosphate <=> Orotidine 5'-phosphate. Orotidine 5'-phosphate + Diphosphate <=> Orotate + 5-Phospho-alpha-D-ribose 1-diphosphate (R01870, EC 2.4.2.10). Catalysed by orotate phosphoribosyltransferase: DMT42_20885.
(6) Orotidine 5'-phosphate <=> UMP. Orotidine 5'-phosphate <=> UMP + CO2 (R00965, EC 4.1.1.23). Catalysed by orotidine-5'-phosphate decarboxylase: pyrF (DMT42_06320).

## Adenine ribonucleotide degradation, AMP => Urate (module M00958, partly present)
(1) AMP <=> IMP. Reaction R00181.
(2) IMP <=> Inosine. IMP + H2O <=> Inosine + Orthophosphate (R01126, EC 3.1.3.5). Catalysed by 5'-nucleotidase: DMT42_18240; 5'-nucleotidase: DMT42_14990.
(3) From the substrate of step 1: AMP <=> Adenosine. AMP + H2O <=> Adenosine + Orthophosphate (R00183, EC 3.1.3.5). Catalysed by 5'-nucleotidase: DMT42_18240; 5'-nucleotidase: DMT42_14990.
(4) Adenosine <=> Inosine. Adenosine + H2O <=> Inosine + Ammonia (R01560, EC 3.5.4.4). Catalysed by adenosine deaminase: DMT42_02950, DMT42_04185, DMT42_23080, DMT42_24405; purine-nucleoside/S-methyl-5'-thioadenosine phosphorylase / adenosine deaminase: pgeF (DMT42_10395).
(5) Inosine <=> Hypoxanthine. Inosine + Orthophosphate <=> Hypoxanthine + alpha-D-Ribose 1-phosphate (R01863, EC 2.4.2.1). Catalysed by purine-nucleoside phosphorylase: DMT42_24485; purine-nucleoside/S-methyl-5'-thioadenosine phosphorylase / adenosine deaminase: pgeF.
(6) Hypoxanthine <=> Xanthine. Hypoxanthine + NAD+ + H2O <=> Xanthine + NADH + H+ (R01768, EC 1.17.1.4). Catalysed by xanthine dehydrogenase YagR molybdenum-binding subunit: DMT42_35365; xanthine dehydrogenase YagS FAD-binding subunit: DMT42_35370.
(7) Xanthine <=> Urate. Reaction R02103 (DMT42_35365, DMT42_35370), as in step 1 of module M00546.

## NAD biosynthesis, tryptophan => quinolinate => NAD (module M00912, partly present)
(1) L-Tryptophan <=> L-Formylkynurenine. L-Tryptophan + Oxygen <=> L-Formylkynurenine (R00678, EC 1.13.11.11). Catalysed by tryptophan 2,3-dioxygenase: DMT42_00425, DMT42_20905.
(2) L-Formylkynurenine <=> L-Kynurenine. Reaction R01959.
(3) L-Kynurenine <=> 3-Hydroxy-L-kynurenine. Reaction R01960.
(4) 3-Hydroxy-L-kynurenine <=> 3-Hydroxyanthranilate. 3-Hydroxy-L-kynurenine + H2O <=> 3-Hydroxyanthranilate + L-Alanine (R02668, EC 3.7.1.3). Catalysed by kynureninase: DMT42_00415, kynU (DMT42_20910).
(5) 3-Hydroxyanthranilate <=> 2-Amino-3-carboxymuconate semialdehyde. Reaction R02665.
(6) 2-Amino-3-carboxymuconate semialdehyde <=> Quinolinate. Quinolinate + H2O <=> 2-Amino-3-carboxymuconate semialdehyde (R04293). Non-enzymatic.
(7) Quinolinate <=> Nicotinate D-ribonucleotide. Reaction R03348 (DMT42_21870), as in step 3 of module M00115.
(8) Nicotinate D-ribonucleotide <=> Deamino-NAD+. Reaction R03005 (DMT42_13380), as in step 4 of module M00115.
(9) Deamino-NAD+ <=> NAD+. Reaction R00189 (DMT42_20725), as in step 5 of module M00115. Alternatively: Reaction R00257 (DMT42_11475), as in step 5 of module M00115.

## Trehalose biosynthesis, D-glucose-1P => trehalose (module M00565, partly present)
(1) D-Glucose 1-phosphate <=> ADP-glucose. ATP + D-Glucose 1-phosphate <=> Diphosphate + ADP-glucose (R00948, EC 2.7.7.27). Catalysed by glucose-1-phosphate adenylyltransferase: glgC (DMT42_33505).
(2) ADP-glucose <=> Amylose. Reaction R02421.
(3) Amylose <=> Starch (R02110, EC 2.4.1.18). Catalysed by 1,4-alpha-glucan branching enzyme: DMT42_02590, DMT42_27040.
(4) Starch <=> Maltodextrin. Starch + n H2O <=> (n+1) Maltodextrin (R11261, EC 3.2.1.68). Catalysed by isoamylase: glgX (DMT42_02560), glgX (DMT42_27110), glgX (DMT42_29940).
(5) Maltodextrin <=> 1-alpha-D-[(1->4)-alpha-D-Glucosyl](n-1)-alpha-D-glucopyranoside (R01824, EC 5.4.99.15). Catalysed by (1->4)-alpha-D-glucan 1-alpha-D-glucosylmutase: treY (DMT42_29935).
(6) 1-alpha-D-[(1->4)-alpha-D-Glucosyl](n-1)-alpha-D-glucopyranoside <=> alpha,alpha-Trehalose. 1-alpha-D-[(1->4)-alpha-D-Glucosyl](n-1)-alpha-D-glucopyranoside + H2O <=> alpha,alpha-Trehalose + Maltodextrin (R11256, EC 3.2.1.141). Catalysed by maltooligosyltrehalose trehalohydrolase: treZ (DMT42_29900).

## Pyrimidine degradation, uracil => beta-alanine, thymine => 3-aminoisobutanoate (module M00046, partly present)
(1) Uracil <=> 5,6-Dihydrouracil. Reaction R00978 or R00977.
(2) 5,6-Dihydrouracil <=> 3-Ureidopropionate. 5,6-Dihydrouracil + H2O <=> 3-Ureidopropionate (R02269, EC 3.5.2.2). Catalysed by dihydropyrimidinase: hydA (DMT42_31065).
(3) 3-Ureidopropionate <=> beta-Alanine. 3-Ureidopropionate + H2O <=> beta-Alanine + CO2 + Ammonia (R00905, EC 3.5.1.6). Catalysed by beta-ureidopropionase: DMT42_31045, DMT42_31060; beta-ureidopropionase / N-carbamoyl-L-amino-acid hydrolase: DMT42_16100.
(4) New starting compound: Thymine <=> (R)-5,6-Dihydrothymine. Reaction R01415 or R11026.
(5) (R)-5,6-Dihydrothymine <=> (R)-3-Ureidoisobutyrate. (R)-5,6-Dihydrothymine + H2O <=> (R)-3-Ureidoisobutyrate (R03055, EC 3.5.2.2). Catalysed by dihydropyrimidinase: hydA.
(6) (R)-3-Ureidoisobutyrate <=> (R)-3-Amino-2-methylpropanoate. (R)-3-Ureidoisobutyrate + H2O <=> (R)-3-Amino-2-methylpropanoate + CO2 + Ammonia (R04666, EC 3.5.1.6). Catalysed by beta-ureidopropionase: DMT42_31045, DMT42_31060; beta-ureidopropionase / N-carbamoyl-L-amino-acid hydrolase: DMT42_16100.

## ADP-LDmanHep biosynthesis, sedoheptulose-7P => ADP-LDmanHep (module M00064, partly present)
(1) Sedoheptulose 7-phosphate <=> D-glycero-beta-D-manno-Heptose 7-phosphate (R05645, EC 5.3.1.28). Catalysed by D-sedoheptulose 7-phosphate isomerase: DMT42_30460.
(2) D-glycero-beta-D-manno-Heptose 7-phosphate <=> D-glycero-beta-D-manno-Heptose 1,7-bisphosphate. ATP + D-glycero-beta-D-manno-Heptose 7-phosphate <=> ADP + D-glycero-beta-D-manno-Heptose 1,7-bisphosphate (R05646, EC 2.7.1.167). Catalysed by D-beta-D-heptose 7-phosphate kinase / D-beta-D-heptose 1-phosphate adenosyltransferase: rfaE2 (DMT42_30465).
